De Novo Triacylglycerol Biosynthesis TG(20:4(5Z,8Z,11Z,14Z)/22:5(4Z,7Z,10Z,13Z,16Z)/20:4(8Z,11Z,14Z,17Z)) (SMP0024911, PW025786)

Organism: Homo sapiens
Category: Metabolic

Summary
A triglyceride (TG, triacylglycerol, TAG, or triacylglyceride) is an ester derived from glycerol and three fatty acids. Triglycerides are the main constituents of body fat in humans and other animals, as well as vegetable fat. They are also present in the blood to enable the bidirectional transference of adipose fat and blood glucose from the liver, and are a major component of human skin oils. (Wikipedia) De novo biosynthesis of triglycerides is also known as the phosphatidic acid pathway, and it is mainly associated with the liver and adipose tissue. All membrane-localized enzymes are coloured dark green in the image. First, dihydroxyacetone phosphate (or glycerone phosphate) from glycolysis is used by the cytosolic enzyme glycerol-3-phosphate dehydrogenase [NAD(+)] to synthesize sn-glycerol 3-phosphate. Second, the mitochondrial outer membrane enzyme glycerol-3-phosphate acyltransferase esterifies an acyl-group to the sn-1 position of sn-glycerol 3-phosphate to form 1-acyl-sn-glycerol 3-phosphate (lysophosphatidic acid or LPA). The next three steps are localized to the endoplasmic reticulum membrane. The enzyme 1-acyl-sn-glycerol-3-phosphate acyltransferase converts LPA into phosphatidic acid (1,2-diacyl-sn-glycerol 3-phosphate) by esterifying an acyl-group to the sn-2 position of the glycerol backbone. Next, magnesium-dependent phosphatidate phosphatase catalyzes the conversion of phosphatidic acid into diacylglycerol. Last, the enzyme diacylglycerol O-acyltransferase synthesizes triacylglycerol from diacylglycerol and a fatty acyl-CoA.

Reactions
1. NADH + Dihydroxyacetone phosphate + Hydrogen Ion => NAD + Glycerol 3-phosphate; catalysed by Glycerol-3-phosphate dehydrogenase [NAD(+)], cytoplasmic (GPD1)
2. Arachidonyl-CoA + Glycerol 3-phosphate => Coenzyme A + LPA(20:4(5Z,8Z,11Z,14Z)/0:0); catalysed by Glycerol-3-phosphate acyltransferase 1, mitochondrial (GPAM)
3. Osbondoyl-CoA + LPA(20:4(5Z,8Z,11Z,14Z)/0:0) => Coenzyme A + PA(20:4(5Z,8Z,11Z,14Z)/22:5(4Z,7Z,10Z,13Z,16Z)); catalysed by 1-acyl-sn-glycerol-3-phosphate acyltransferase alpha (AGPAT1)
4. Water + PA(20:4(5Z,8Z,11Z,14Z)/22:5(4Z,7Z,10Z,13Z,16Z)) => DG(20:4(5Z,8Z,11Z,14Z)/22:5(4Z,7Z,10Z,13Z,16Z)/0:0) + Phosphate; catalysed by Phosphatidate phosphatase LPIN1 (LPIN1)
5. DG(20:4(5Z,8Z,11Z,14Z)/22:5(4Z,7Z,10Z,13Z,16Z)/0:0) + Eicosatetraenoyl-CoA => Coenzyme A + TG(20:4(5Z,8Z,11Z,14Z)/22:5(4Z,7Z,10Z,13Z,16Z)/20:4(8Z,11Z,14Z,17Z)); catalysed by Diacylglycerol O-acyltransferase 1 (DGAT1)

Linked pathways
Glycolysis via Dihydroxyacetone phosphate

Proteins
Glycerol-3-phosphate acyltransferase 1, mitochondrial (GPAM, Q9HCL2); Glycerol-3-phosphate dehydrogenase [NAD(+)], cytoplasmic (GPD1, P21695); 1-acyl-sn-glycerol-3-phosphate acyltransferase alpha (AGPAT1, Q99943); Diacylglycerol O-acyltransferase 1 (DGAT1, O75907); Phosphatidate phosphatase LPIN1 (LPIN1, Q14693)

Metabolites
Arachidonyl-CoA; Coenzyme A; DG(20:4(5Z,8Z,11Z,14Z)/22:5(4Z,7Z,10Z,13Z,16Z)/0:0); Dihydroxyacetone phosphate; Eicosatetraenoyl-CoA; Glycerol 3-phosphate; Hydrogen Ion; LPA(20:4(5Z,8Z,11Z,14Z)/0:0); NAD; NADH; Osbondoyl-CoA; PA(20:4(5Z,8Z,11Z,14Z)/22:5(4Z,7Z,10Z,13Z,16Z)); Phosphate; TG(20:4(5Z,8Z,11Z,14Z)/22:5(4Z,7Z,10Z,13Z,16Z)/20:4(8Z,11Z,14Z,17Z)); Water

References
PMID 18238778, PMID 21873652, PMID 16214399, PMID 8944226, PMID 24549054, PMID 7772607, PMID 14702039, PMID 17974005